De Novo Triacylglycerol Biosynthesis TG(18:0/20:5(5Z,8Z,11Z,14Z,17Z)/22:1(13Z)) (SMP0066044, PW067054)

Organism: Mus musculus
Category: Metabolite Pathway / Metabolic
Propagated by homology from SMP0018801

Description:
A triglyceride (TG, triacylglycerol, TAG, or triacylglyceride) is an ester derived from glycerol and three fatty acids. Triglycerides are the main constituents of body fat in humans and other animals, as well as vegetable fat. They are also present in the blood to enable the bidirectional transference of adipose fat and blood glucose from the liver, and are a major component of human skin oils (Wikipedia). De novo biosynthesis of triglycerides is also known as the phosphatidic acid pathway, and it is mainly associated with the liver and adipose tissue. All membrane-localized enzymes are coloured dark green in the image. First, dihydroxyacetone phosphate (or glycerone phosphate) from glycolysis is used by the cytosolic enzyme glycerol-3-phosphate dehydrogenase [NAD(+)] to synthesize sn-glycerol 3-phosphate. Second, the mitochondrial outer membrane enzyme glycerol-3-phosphate acyltransferase esterifies an acyl-group to the sn-1 position of sn-glycerol 3-phosphate to form 1-acyl-sn-glycerol 3-phosphate (lysophosphatidic acid or LPA). The next three steps are localized to the endoplasmic reticulum membrane. The enzyme 1-acyl-sn-glycerol-3-phosphate acyltransferase converts LPA into phosphatidic acid (1,2-diacyl-sn-glycerol 3-phosphate) by esterifying an acyl-group to the sn-2 position of the glycerol backbone. Next, magnesium-dependent phosphatidate phosphatase catalyzes the conversion of phosphatidic acid into diacylglycerol. Last, the enzyme diacylglycerol O-acyltransferase synthesizes triacylglycerol from diacylglycerol and a fatty acyl-CoA.

Proteins:
Diacylglycerol O-acyltransferase 1 (Dgat1, Q9Z2A7); Glycerol-3-phosphate acyltransferase 1, mitochondrial (Gpam, Q61586); Phosphatidate phosphatase LPIN1 (Lpin1, Q91ZP3); 1-acyl-sn-glycerol-3-phosphate acyltransferase beta (Agpat2, Q8K3K7); Glycerol-3-phosphate dehydrogenase [NAD(+)], cytoplasmic (Gpd1, P13707)

Metabolites:
Coenzyme A; DG(18:0/20:5(5Z,8Z,11Z,14Z,17Z)/0:0); Dihydroxyacetone phosphate; Eicosapentaenoyl-CoA; Erucoyl-CoA; Glycerol 3-phosphate; Hydrogen Ion; LPA(18:0/0:0); NAD; NADH; PA(18:0/20:5(5Z,8Z,11Z,14Z,17Z)); Phosphate; Stearoyl-CoA; TG(18:0/20:5(5Z,8Z,11Z,14Z,17Z)/22:1(13Z)); Water

Reactions and transport:
1. NADH + Dihydroxyacetone phosphate + Hydrogen Ion => NAD + Glycerol 3-phosphate; catalysed by Glycerol-3-phosphate dehydrogenase [NAD(+)], cytoplasmic (Gpd1)
2. Stearoyl-CoA + Glycerol 3-phosphate => Coenzyme A + LPA(18:0/0:0); catalysed by Glycerol-3-phosphate acyltransferase 1, mitochondrial (Gpam)
3. Transport: LPA(18:0/0:0) [Mitochondrial Outer Membrane] => LPA(18:0/0:0) [Endoplasmic Reticulum Membrane]
4. Eicosapentaenoyl-CoA + LPA(18:0/0:0) => Coenzyme A + PA(18:0/20:5(5Z,8Z,11Z,14Z,17Z)); catalysed by 1-acyl-sn-glycerol-3-phosphate acyltransferase beta (Agpat2)
5. Water + PA(18:0/20:5(5Z,8Z,11Z,14Z,17Z)) => DG(18:0/20:5(5Z,8Z,11Z,14Z,17Z)/0:0) + Phosphate; catalysed by Phosphatidate phosphatase LPIN1 (Lpin1)
6. DG(18:0/20:5(5Z,8Z,11Z,14Z,17Z)/0:0) + Erucoyl-CoA => Coenzyme A + TG(18:0/20:5(5Z,8Z,11Z,14Z,17Z)/22:1(13Z)); catalysed by Diacylglycerol O-acyltransferase 1 (Dgat1)

Linked pathways:
Glycolysis via Dihydroxyacetone phosphate

References:
PMID 8944226, PMID 3027100, PMID 3755721, PMID 3015943, PMID 11792863, PMID 11138012, PMID 16141072